Pantothenate and CoA biosynthesis in Sinorhizobium medicae (strain WSM419)
Subsystem of Path2Models BMID000000141224, a genome-scale metabolic model of Sinorhizobium medicae (strain WSM419). It holds 23 reactions and 49 genes.
The model assigns no subsystems; reactions are grouped by the KEGG pathway of their KEGG reaction, so a group may be only a fragment of its pathway. Arrows are two-way because the pipeline did not curate directions.

1. pyruvate:pyruvate acetaldehydetransferase (decarboxylating) (MNXR392_i), EC 2.2.1.6, 4.1.3.18
   H(+) + 2 pyruvate <-> CO(2) + 2-acetyllactate  (intracellular)
   Genes: Smed_0179 or Smed_0749 or Smed_2007 or Smed_2008 or Smed_2121 or MetaCyc_GJAL_2040_MONOMER or MetaCyc_GJAL_2039_MONOMER or MetaCyc_GJAL_2154_MONOMER

2. 2,3-Dihydroxy-3-methylbutanoate:NADP+ oxidoreductase (isomerizing) (MNXR3145_i), EC 1.1.1.86
   H(+) + 2-acetyllactate + NADPH <-> NADP(+) + 2,3-dihydroxy-3-methylbutanoate  (intracellular)
   Genes: Smed_1962 or MetaCyc_GJAL_1994_MONOMER

3. 2,3-Dihydroxy-3-methylbutanoate hydro-lyase (MNXR1535_i), EC 4.2.1.9
   2,3-dihydroxy-3-methylbutanoate <-> H2O + 3-methyl-2-oxobutanoate  (intracellular)
   Genes: Smed_0434 or Smed_2488 or Smed_2723 or Smed_3320 or Smed_4022 or Smed_4478 or MetaCyc_GJAL_441_MONOMER or MetaCyc_GJAL_2522_MONOMER or MetaCyc_GJAL_2766_MONOMER or MetaCyc_GJAL_3377_MONOMER or MetaCyc_GJAL_4083_MONOMER or MetaCyc_GJAL_4540_MONOMER

4. L-Valine:2-oxoglutarate aminotransferase (MNXR32586_i), EC 2.6.1.42, 2.6.1.6
   3-methyl-2-oxobutanoate + L-glutamate <-> L-valine zwitterion + 2-oxoglutarate  (intracellular)
   Genes: Smed_0585 or Smed_3425 or MetaCyc_GJAL_3483_MONOMER

5. 5,10-Methylenetetrahydrofolate:3-methyl-2-oxobutanoate hydroxymethyltransferase (MNXR3626_i), EC 2.1.2.11
   (6R)-5,10-methylenetetrahydrofolate + H2O + 3-methyl-2-oxobutanoate <-> (6S)-5,6,7,8-tetrahydrofolate + 2-dehydropantoate  (intracellular)
   Genes: Smed_2059 or Smed_5004 or MetaCyc_GJAL_5066_MONOMER or MetaCyc_GJAL_2091_MONOMER

6. (R)-Pantoate:NADP+ 2-oxidoreductase (MNXR1788_i), EC 1.1.1.169
   H(+) + NADPH + 2-dehydropantoate <-> NADP(+) + (R)-pantoate  (intracellular)

7. 5,6-Dihydrouracil:NADP+ oxidoreductase (MNXR1810_i), EC 1.3.1.1, 1.3.1.2
   H(+) + uracil + NADPH <-> NADP(+) + 5,6-dihydrouracil  (intracellular)
   Genes: MetaCyc_GJAL_2395_MONOMER

8. 5,6-Dihydrouracil amidohydrolase (MNXR1580_i), EC 3.5.2.2
   H2O + 5,6-dihydrouracil <-> H(+) + N-carbamoyl-beta-alaninate  (intracellular)
   Genes: Smed_2367 or Smed_2983 or MetaCyc_GJAL_3321_MONOMER or MetaCyc_GJAL_2401_MONOMER or MetaCyc_GJAL_3033_MONOMER

9. N-Carbamoyl-beta-alanine amidohydrolase (MNXR5290_i), EC 3.5.1.6
   2 H(+) + H2O + N-carbamoyl-beta-alaninate <-> CO(2) + beta-alanine zwitterion + NH4(+)  (intracellular)

10. (R)-Pantoate:beta-alanine ligase (AMP-forming) (MNXR4088_i), EC 6.3.2.1
   H(+) + diphosphate(3-) + AMP + (R)-pantothenate <-> beta-alanine zwitterion + ATP + (R)-pantoate  (intracellular)
   Genes: Smed_2060 or MetaCyc_GJAL_2092_MONOMER

11. Pantothenate amidohydrolase (MNXR6078_i), EC 3.5.1.22
   H2O + (R)-pantothenate <-> beta-alanine zwitterion + (R)-pantoate  (intracellular)
   Genes: Smed_2060

12. N-[(R)-4'-Phosphopantothenoyl]-L-cysteine carboxy-lyase (MNXR4382_i), EC 4.1.1.36
   H(+) + N-[(R)-4-phosphonatopantothenoyl]-L-cysteinate <-> CO(2) + D-pantetheine 4'-phosphate  (intracellular)
   Genes: Smed_3566 or MetaCyc_GJAL_3627_MONOMER

13. ATP:pantothenate 4'-phosphotransferase (MNXR5843_i), EC 2.7.1.33, 2.7.1.34
   H(+) + D-pantetheine 4'-phosphate + ADP <-> pantetheine + ATP  (intracellular)
   Genes: Smed_3257

14. ATP:pantetheine-4'-phosphate adenylyltransferase (MNXR4514_i), EC 2.7.7.3
   H(+) + ATP + D-pantetheine 4'-phosphate <-> diphosphate(3-) + 3'-dephospho-CoA(2-)  (intracellular)
   Genes: Smed_1264 or MetaCyc_GJAL_1285_MONOMER

15. ATP:dephospho-CoA 3'-phosphotransferase (MNXR1772_i), EC 2.7.1.24
   H(+) + CoA + ADP <-> ATP + 3'-dephospho-CoA(2-)  (intracellular)
   Genes: Smed_3212 or MetaCyc_GJAL_3264_MONOMER

16. Dephospho-CoA nucleotidohydrolase (MNXR1773_i), EC 3.6.1.9
   H2O + 3'-dephospho-CoA(2-) <-> 2 H(+) + AMP + D-pantetheine 4'-phosphate  (intracellular)
   Genes: Smed_1264

17. [Acyl-carrier-protein] 4'-pantetheine-phosphohydrolase (MNXR35616_i), EC 3.1.4.14
   H2O + holo-[acyl-carrier protein] <-> apo-[acyl-carrier protein] + D-pantetheine 4'-phosphate  (intracellular)

18. CoA:apo-[acyl-carrier-protein] pantetheinephosphotransferase (MNXR35618_i), EC 2.7.8.-, 2.7.8.7
   CoA + apo-[acyl-carrier protein] <-> adenosine 3',5'-bisphosphate + holo-[acyl-carrier protein]  (intracellular)
   Genes: Smed_0680 or Smed_6467 or MetaCyc_GJAL_6530_MONOMER or MetaCyc_GJAL_690_MONOMER

19. (R)-4'-Phosphopantothenate:L-cysteine ligase (MNXR4401_i), EC 6.3.2.5
   H(+) + diphosphate(3-) + AMP + N-[(R)-4-phosphonatopantothenoyl]-L-cysteinate <-> ATP + (R)-4'-phosphopantothenate + L-cysteine zwitterion  (intracellular)
   Genes: Smed_3566

20. (R)-4'-Phosphopantothenate:L-cysteine ligase (MNXR4400_i), EC 6.3.2.5
   (R)-4'-phosphopantothenate + L-cysteine zwitterion + CTP(3-) <-> H(+) + diphosphate(3-) + CMP + N-[(R)-4-phosphonatopantothenoyl]-L-cysteinate  (intracellular)
   Genes: Smed_3566 or MetaCyc_GJAL_3627_MONOMER

21. ATP:pantothenate 4'-phosphotransferase (MNXR15661_i), EC 2.7.1.33
   H(+) + N-[(R)-4-phosphonatopantothenoyl]-L-cysteinate + ADP <-> ATP + N-[(R)-pantothenoyl]-L-cysteinate  (intracellular)
   Genes: Smed_3257

22. ATP:pantothenate 4'-phosphotransferase (MNXR4362_i), EC 2.7.1.33
   H(+) + (R)-4'-phosphopantothenate + ADP <-> ATP + (R)-pantothenate  (intracellular)
   Genes: Smed_3257 or MetaCyc_GJAL_3309_MONOMER

23. 5,6-Dihydrouracil:NAD+ oxidoreductase (MNXR5810_i), EC 1.3.1.1
   H(+) + NADH(2-) + uracil <-> 5,6-dihydrouracil + NAD(+)  (intracellular)
   Genes: MetaCyc_GJAL_2395_MONOMER

Genes: Smed_2367, Smed_2983, MetaCyc_GJAL_3321_MONOMER, MetaCyc_GJAL_2401_MONOMER, MetaCyc_GJAL_3033_MONOMER, Smed_0585, Smed_3425, MetaCyc_GJAL_3483_MONOMER, Smed_0434, Smed_2488, Smed_2723, Smed_3320, Smed_4022, Smed_4478, MetaCyc_GJAL_441_MONOMER, MetaCyc_GJAL_2522_MONOMER, MetaCyc_GJAL_2766_MONOMER, MetaCyc_GJAL_3377_MONOMER, MetaCyc_GJAL_4083_MONOMER, MetaCyc_GJAL_4540_MONOMER, Smed_0179, Smed_0749, Smed_2007, Smed_2008, Smed_2121, MetaCyc_GJAL_2040_MONOMER, MetaCyc_GJAL_2039_MONOMER, MetaCyc_GJAL_2154_MONOMER, Smed_2060, MetaCyc_GJAL_2092_MONOMER, Smed_3212, MetaCyc_GJAL_3264_MONOMER, Smed_0680, Smed_6467, MetaCyc_GJAL_6530_MONOMER, MetaCyc_GJAL_690_MONOMER, Smed_3257, Smed_3566, MetaCyc_GJAL_3627_MONOMER, MetaCyc_GJAL_3309_MONOMER, Smed_2059, Smed_5004, MetaCyc_GJAL_5066_MONOMER, MetaCyc_GJAL_2091_MONOMER, Smed_1962, MetaCyc_GJAL_1994_MONOMER, Smed_1264, MetaCyc_GJAL_1285_MONOMER, MetaCyc_GJAL_2395_MONOMER